A KEGG organism pathway
Organism: Vibrio qinghaiensis (Prokaryotes > Bacteria > other Gammaproteobacteria > Vibrio) (part 1 of 3)
Derived from the reference map by orthology, which does not show that the pathway is active here.

Reaction sequence 1
1) L-Glutamate <=> L-Glutamyl-tRNA(Glu). tRNA(Glu) + L-Glutamate + ATP <=> L-Glutamyl-tRNA(Glu) + Diphosphate + AMP (R05578, EC 6.1.1.17). Catalysed by glutamyl-tRNA synthetase: CCZ37_09700.
2) L-Glutamyl-tRNA(Glu) <=> (S)-4-Amino-5-oxopentanoate. L-Glutamyl-tRNA(Glu) + NADPH + H+ <=> (S)-4-Amino-5-oxopentanoate + tRNA(Glu) + NADP+ (R04109, EC 1.2.1.70). Catalysed by glutamyl-tRNA reductase: CCZ37_09465.
3) (S)-4-Amino-5-oxopentanoate <=> 5-Aminolevulinate. 5-Aminolevulinate <=> (S)-4-Amino-5-oxopentanoate (R02272, EC 5.4.3.8). Catalysed by glutamate-1-semialdehyde 2,1-aminomutase: hemL (CCZ37_02720).
4) 5-Aminolevulinate <=> Porphobilinogen. 2 5-Aminolevulinate <=> Porphobilinogen + 2 H2O (R00036, EC 4.2.1.24). Catalysed by porphobilinogen synthase: CCZ37_12980.
5) Porphobilinogen <=> Hydroxymethylbilane. 4 Porphobilinogen + H2O <=> Hydroxymethylbilane + 4 Ammonia (R00084, EC 2.5.1.61). Catalysed by hydroxymethylbilane synthase: CCZ37_00615.
6) Hydroxymethylbilane <=> Uroporphyrinogen III. Hydroxymethylbilane <=> Uroporphyrinogen III + H2O (R03165, EC 4.2.1.75). Catalysed by uroporphyrinogen-III synthase: CCZ37_00610.
7) Uroporphyrinogen III <=> Coproporphyrinogen III. Uroporphyrinogen III <=> Coproporphyrinogen III + 4 CO2 (R03197, EC 4.1.1.37). Catalysed by uroporphyrinogen decarboxylase: CCZ37_01065.
8) Coproporphyrinogen III <=> Protoporphyrinogen IX. Coproporphyrinogen III + Oxygen <=> Protoporphyrinogen IX + 2 CO2 + 2 H2O (R03220, EC 1.3.3.3). Catalysed by coproporphyrinogen III oxidase: CCZ37_00210. Alternatively: Coproporphyrinogen III + 2 S-Adenosyl-L-methionine <=> Protoporphyrinogen IX + 2 CO2 + 2 L-Methionine + 2 5'-Deoxyadenosine (R06895, EC 1.3.98.3). Catalysed by oxygen-independent coproporphyrinogen III oxidase: hemN (CCZ37_12945).
9) Protoporphyrinogen IX <=> Protoporphyrin. Protoporphyrinogen IX + 3 Quinone <=> Protoporphyrin + 3 Hydroquinone (R09489, EC 1.3.5.3). Catalysed by menaquinone-dependent protoporphyrinogen oxidase: CCZ37_13185.
10) Protoporphyrin <=> Heme. Protoporphyrin + Fe2+ <=> Heme + 2 H+ (R00310, EC 4.98.1.1). Catalysed by protoporphyrin/coproporphyrin ferrochelatase: CCZ37_04175.

Reaction sequence 2
1) Pyruvate <=> (S)-2-Acetolactate. (S)-2-Acetolactate + CO2 <=> 2 Pyruvate (R00226, EC 2.2.1.6). Catalysed by acetolactate synthase I/II/III large subunit: CCZ37_00100, ilvB (CCZ37_10885), alsS (CCZ37_13985); acetolactate synthase I/III small subunit: CCZ37_10880; acetolactate synthase II small subunit: CCZ37_00095.
2) (S)-2-Acetolactate <=> 3-Hydroxy-3-methyl-2-oxobutanoic acid (R05071, EC 1.1.1.86). Catalysed by ketol-acid reductoisomerase: CCZ37_12935.
3) 3-Hydroxy-3-methyl-2-oxobutanoic acid <=> (R)-2,3-Dihydroxy-3-methylbutanoate. (R)-2,3-Dihydroxy-3-methylbutanoate + NADP+ <=> 3-Hydroxy-3-methyl-2-oxobutanoic acid + NADPH + H+ (R04440, EC 1.1.1.86). Catalysed by ketol-acid reductoisomerase: CCZ37_12935.
  Alternative to steps 2-3: (S)-2-Acetolactate => (R)-2,3-Dihydroxy-3-methylbutanoate. (R)-2,3-Dihydroxy-3-methylbutanoate + NADP+ <=> (S)-2-Acetolactate + NADPH + H+ (R04439, EC 1.1.1.86). Catalysed by ketol-acid reductoisomerase: CCZ37_12935.
4) (R)-2,3-Dihydroxy-3-methylbutanoate <=> 3-Methyl-2-oxobutanoic acid. (R)-2,3-Dihydroxy-3-methylbutanoate <=> 3-Methyl-2-oxobutanoic acid + H2O (R04441, EC 4.2.1.9). Catalysed by dihydroxy-acid dehydratase: CCZ37_00085.
5) 3-Methyl-2-oxobutanoic acid <=> L-Valine. L-Valine + 2-Oxoglutarate <=> 3-Methyl-2-oxobutanoic acid + L-Glutamate (R01214, EC 2.6.1.42). Catalysed by branched-chain amino acid aminotransferase: CCZ37_00090.
6) New starting compound: 2-Oxobutanoate <=> (S)-2-Aceto-2-hydroxybutanoate. Pyruvate + 2-Oxobutanoate <=> (S)-2-Aceto-2-hydroxybutanoate + CO2 (R08648, EC 2.2.1.6). Catalysed by acetolactate synthase I/II/III large subunit: CCZ37_00100, ilvB, alsS; acetolactate synthase I/III small subunit: CCZ37_10880; acetolactate synthase II small subunit: CCZ37_00095.
7) (S)-2-Aceto-2-hydroxybutanoate <=> (R)-3-Hydroxy-3-methyl-2-oxopentanoate (R05069, EC 1.1.1.86). Catalysed by ketol-acid reductoisomerase: CCZ37_12935.
8) (R)-3-Hydroxy-3-methyl-2-oxopentanoate <=> (R)-2,3-Dihydroxy-3-methylpentanoate. (R)-2,3-Dihydroxy-3-methylpentanoate + NADP+ <=> (R)-3-Hydroxy-3-methyl-2-oxopentanoate + NADPH + H+ (R05068, EC 1.1.1.86). Catalysed by ketol-acid reductoisomerase: CCZ37_12935.
9) (R)-2,3-Dihydroxy-3-methylpentanoate <=> (S)-3-Methyl-2-oxopentanoic acid. (R)-2,3-Dihydroxy-3-methylpentanoate <=> (S)-3-Methyl-2-oxopentanoic acid + H2O (R05070, EC 4.2.1.9). Catalysed by dihydroxy-acid dehydratase: CCZ37_00085.
10) (S)-3-Methyl-2-oxopentanoic acid <=> L-Isoleucine. L-Isoleucine + 2-Oxoglutarate <=> (S)-3-Methyl-2-oxopentanoic acid + L-Glutamate (R02199, EC 2.6.1.42). Catalysed by branched-chain amino acid aminotransferase: CCZ37_00090.

Reaction sequence 3
1) 5-Phospho-alpha-D-ribose 1-diphosphate <=> 1-(5-Phospho-D-ribosyl)-ATP. 1-(5-Phospho-D-ribosyl)-ATP + Diphosphate <=> ATP + 5-Phospho-alpha-D-ribose 1-diphosphate (R01071, EC 2.4.2.17). Catalysed by ATP phosphoribosyltransferase: CCZ37_07660.
2) 1-(5-Phospho-D-ribosyl)-ATP <=> Phosphoribosyl-AMP. 1-(5-Phospho-D-ribosyl)-ATP + H2O <=> Phosphoribosyl-AMP + Diphosphate (R04035, EC 3.6.1.31). Catalysed by phosphoribosyl-AMP cyclohydrolase / phosphoribosyl-ATP pyrophosphohydrolase: CCZ37_07625.
3) Phosphoribosyl-AMP <=> 5-(5-Phospho-D-ribosylaminoformimino)-1-(5-phosphoribosyl)-imidazole-4-carboxamide. Phosphoribosyl-AMP + H2O <=> 5-(5-Phospho-D-ribosylaminoformimino)-1-(5-phosphoribosyl)-imidazole-4-carboxamide (R04037, EC 3.5.4.19). Catalysed by phosphoribosyl-AMP cyclohydrolase / phosphoribosyl-ATP pyrophosphohydrolase: CCZ37_07625.
4) 5-(5-Phospho-D-ribosylaminoformimino)-1-(5-phosphoribosyl)-imidazole-4-carboxamide <=> N-(5'-Phospho-D-1'-ribulosylformimino)-5-amino-1-(5''-phospho-D-ribosyl)-4-imidazolecarboxamide (R04640, EC 5.3.1.16). Catalysed by phosphoribosylformimino-5-aminoimidazole carboxamide ribotide isomerase: hisA (CCZ37_07635); phosphoribosyl isomerase A: CCZ37_18220.
5) N-(5'-Phospho-D-1'-ribulosylformimino)-5-amino-1-(5''-phospho-D-ribosyl)-4-imidazolecarboxamide <=> D-erythro-1-(Imidazol-4-yl)glycerol 3-phosphate. N-(5'-Phospho-D-1'-ribulosylformimino)-5-amino-1-(5''-phospho-D-ribosyl)-4-imidazolecarboxamide + L-Glutamine <=> D-erythro-1-(Imidazol-4-yl)glycerol 3-phosphate + 1-(5'-Phosphoribosyl)-5-amino-4-imidazolecarboxamide + L-Glutamate (R04558, EC 4.3.2.10). Catalysed by imidazole glycerol-phosphate synthase subunit HisF: hisF (CCZ37_07630); imidazole glycerol-phosphate synthase subunit HisH: hisH (CCZ37_07640).
6) D-erythro-1-(Imidazol-4-yl)glycerol 3-phosphate <=> 3-(Imidazol-4-yl)-2-oxopropyl phosphate. D-erythro-1-(Imidazol-4-yl)glycerol 3-phosphate <=> 3-(Imidazol-4-yl)-2-oxopropyl phosphate + H2O (R03457, EC 4.2.1.19). Catalysed by imidazoleglycerol-phosphate dehydratase / histidinol-phosphatase: CCZ37_07645.
7) 3-(Imidazol-4-yl)-2-oxopropyl phosphate <=> L-Histidinol phosphate. L-Histidinol phosphate + 2-Oxoglutarate <=> 3-(Imidazol-4-yl)-2-oxopropyl phosphate + L-Glutamate (R03243, EC 2.6.1.9). Catalysed by histidinol-phosphate aminotransferase: CCZ37_07650.
8) L-Histidinol phosphate <=> L-Histidinol. L-Histidinol phosphate + H2O <=> L-Histidinol + Orthophosphate (R03013, EC 3.1.3.15). Catalysed by imidazoleglycerol-phosphate dehydratase / histidinol-phosphatase: CCZ37_07645.
9) L-Histidinol <=> L-Histidinal. L-Histidinol + NAD+ <=> L-Histidinal + NADH + H+ (R03012, EC 1.1.1.23). Catalysed by histidinol dehydrogenase: hisD (CCZ37_07655).
10) L-Histidinal <=> L-Histidine. L-Histidinal + H2O + NAD+ <=> L-Histidine + NADH + H+ (R01163, EC 1.1.1.23). Catalysed by histidinol dehydrogenase: hisD.

Reaction sequence 4
1) GTP <=> 2,5-Diamino-6-(5-phospho-D-ribosylamino)pyrimidin-4(3H)-one. GTP + 4 H2O <=> Formate + 2,5-Diamino-6-(5-phospho-D-ribosylamino)pyrimidin-4(3H)-one + 2 Orthophosphate (R00425, EC 3.5.4.25). Catalysed by GTP cyclohydrolase II: CCZ37_07030; 3,4-dihydroxy 2-butanone 4-phosphate synthase / GTP cyclohydrolase II: ribB (CCZ37_09950).
2) 2,5-Diamino-6-(5-phospho-D-ribosylamino)pyrimidin-4(3H)-one <=> 5-Amino-6-(5'-phosphoribosylamino)uracil. 2,5-Diamino-6-(5-phospho-D-ribosylamino)pyrimidin-4(3H)-one + H2O <=> 5-Amino-6-(5'-phosphoribosylamino)uracil + Ammonia (R03459, EC 3.5.4.26). Catalysed by diaminohydroxyphosphoribosylaminopyrimidine deaminase / 5-amino-6-(5-phosphoribosylamino)uracil reductase: ribD (CCZ37_09960).
3) 5-Amino-6-(5'-phosphoribosylamino)uracil <=> 5-Amino-6-(5'-phospho-D-ribitylamino)uracil. 5-Amino-6-(5'-phospho-D-ribitylamino)uracil + NADP+ <=> 5-Amino-6-(5'-phosphoribosylamino)uracil + NADPH + H+ (R03458, EC 1.1.1.193). Catalysed by diaminohydroxyphosphoribosylaminopyrimidine deaminase / 5-amino-6-(5-phosphoribosylamino)uracil reductase: ribD.
4) 5-Amino-6-(5'-phospho-D-ribitylamino)uracil <=> 5-Amino-6-(1-D-ribitylamino)uracil. 5-Amino-6-(5'-phospho-D-ribitylamino)uracil + H2O <=> 5-Amino-6-(1-D-ribitylamino)uracil + Orthophosphate (R07280, EC 3.1.3.104). Catalysed by FMN hydrolase / 5-amino-6-(5-phospho-D-ribitylamino)uracil phosphatase: CCZ37_00655.
5) New starting compound: D-Ribulose 5-phosphate <=> L-3,4-Dihydroxybutan-2-one 4-phosphate. D-Ribulose 5-phosphate <=> L-3,4-Dihydroxybutan-2-one 4-phosphate + Formate (R07281, EC 4.1.99.12). Catalysed by 3,4-dihydroxy 2-butanone 4-phosphate synthase: CCZ37_18580; 3,4-dihydroxy 2-butanone 4-phosphate synthase / GTP cyclohydrolase II: ribB.
6) 5-Amino-6-(1-D-ribitylamino)uracil + L-3,4-Dihydroxybutan-2-one 4-phosphate <=> 6,7-Dimethyl-8-(D-ribityl)lumazine. 5-Amino-6-(1-D-ribitylamino)uracil + L-3,4-Dihydroxybutan-2-one 4-phosphate <=> 6,7-Dimethyl-8-(D-ribityl)lumazine + 2 H2O + Orthophosphate (R04457, EC 2.5.1.78). Catalysed by 6,7-dimethyl-8-ribityllumazine synthase: CCZ37_09945.
7) 6,7-Dimethyl-8-(D-ribityl)lumazine <=> Riboflavin. 2 6,7-Dimethyl-8-(D-ribityl)lumazine <=> Riboflavin + 5-Amino-6-(1-D-ribitylamino)uracil (R00066, EC 2.5.1.9). Catalysed by riboflavin synthase: CCZ37_09955.
8) Riboflavin <=> FMN. ATP + Riboflavin <=> ADP + FMN (R00549, EC 2.7.1.26). Catalysed by riboflavin kinase / FMN adenylyltransferase: ribF (CCZ37_03000).
9) FMN <=> FAD. ATP + FMN <=> Diphosphate + FAD (R00161, EC 2.7.7.2). Catalysed by riboflavin kinase / FMN adenylyltransferase: ribF.

Reaction sequence 5
1) Chorismate <=> Isochorismate (R01717, EC 5.4.4.2). Catalysed by isochorismate synthase: CCZ37_04350; menaquinone-specific isochorismate synthase: CCZ37_08605.
2) Isochorismate <=> 2-Succinyl-5-enolpyruvyl-6-hydroxy-3-cyclohexene-1-carboxylate. Isochorismate + 2-Oxoglutarate <=> 2-Succinyl-5-enolpyruvyl-6-hydroxy-3-cyclohexene-1-carboxylate + CO2 (R08165, EC 2.2.1.9). Catalysed by 2-succinyl-5-enolpyruvyl-6-hydroxy-3-cyclohexene-1-carboxylate synthase: CCZ37_08600.
3) 2-Succinyl-5-enolpyruvyl-6-hydroxy-3-cyclohexene-1-carboxylate <=> (1R,6R)-6-Hydroxy-2-succinylcyclohexa-2,4-diene-1-carboxylate. 2-Succinyl-5-enolpyruvyl-6-hydroxy-3-cyclohexene-1-carboxylate <=> (1R,6R)-6-Hydroxy-2-succinylcyclohexa-2,4-diene-1-carboxylate + Pyruvate (R08166, EC 4.2.99.20). Catalysed by 2-succinyl-6-hydroxy-2,4-cyclohexadiene-1-carboxylate synthase: CCZ37_08595.
4) (1R,6R)-6-Hydroxy-2-succinylcyclohexa-2,4-diene-1-carboxylate <=> 2-Succinylbenzoate. 2-Succinylbenzoate + H2O <=> (1R,6R)-6-Hydroxy-2-succinylcyclohexa-2,4-diene-1-carboxylate (R04031, EC 4.2.1.113). Catalysed by o-succinylbenzoate synthase: CCZ37_08585.
5) 2-Succinylbenzoate <=> 2-Succinylbenzoyl-CoA. ATP + 2-Succinylbenzoate + CoA <=> AMP + Diphosphate + 2-Succinylbenzoyl-CoA (R04030, EC 6.2.1.26). Catalysed by o-succinylbenzoate---CoA ligase: CCZ37_08580.
6) 2-Succinylbenzoyl-CoA <=> 1,4-Dihydroxy-2-naphthoyl-CoA. 2-Succinylbenzoyl-CoA <=> 1,4-Dihydroxy-2-naphthoyl-CoA + H2O (R07263, EC 4.1.3.36). Catalysed by naphthoate synthase: CCZ37_08590.
7) 1,4-Dihydroxy-2-naphthoyl-CoA <=> 1,4-Dihydroxy-2-naphthoate. 1,4-Dihydroxy-2-naphthoyl-CoA + H2O <=> 1,4-Dihydroxy-2-naphthoate + CoA (R07262, EC 3.1.2.28). Catalysed by 1,4-dihydroxy-2-naphthoyl-CoA hydrolase: CCZ37_15605.
8) 1,4-Dihydroxy-2-naphthoate + all-trans-Polyprenyl diphosphate <=> Demethylmenaquinol. all-trans-Polyprenyl diphosphate + 1,4-Dihydroxy-2-naphthoate <=> Demethylmenaquinol + Diphosphate + CO2 (R10757, EC 2.5.1.74). Catalysed by 1,4-dihydroxy-2-naphthoate polyprenyltransferase: CCZ37_11890.
9) Demethylmenaquinol <=> Menaquinol. Demethylmenaquinol + S-Adenosyl-L-methionine <=> Menaquinol + S-Adenosyl-L-homocysteine (R09736, EC 2.1.1.163). Catalysed by demethylmenaquinone methyltransferase / 2-methoxy-6-polyprenyl-1,4-benzoquinol methylase: CCZ37_13020.

Reaction sequence 6
1) Chorismate <=> 4-Hydroxybenzoate. 4-Hydroxybenzoate + Pyruvate <=> Chorismate (R01302, EC 4.1.3.40). Catalysed by chorismate lyase: CCZ37_00775.
2) 4-Hydroxybenzoate + all-trans-Polyprenyl diphosphate <=> 4-Hydroxy-3-polyprenylbenzoate. all-trans-Polyprenyl diphosphate + 4-Hydroxybenzoate <=> 4-Hydroxy-3-polyprenylbenzoate + Diphosphate (R05000, EC 2.5.1.39). Catalysed by 4-hydroxybenzoate polyprenyltransferase: CCZ37_00780.
3) 4-Hydroxy-3-polyprenylbenzoate <=> 2-Polyprenylphenol. 2-Polyprenylphenol + CO2 <=> 4-Hydroxy-3-polyprenylbenzoate (R04985, EC 4.1.1.98). Catalysed by 4-hydroxy-3-polyprenylbenzoate decarboxylase: CCZ37_00545; flavin prenyltransferase: CCZ37_11220.
4) 2-Polyprenylphenol <=> 2-Polyprenyl-6-hydroxyphenol. 2-Polyprenylphenol + NADPH + H+ + Oxygen <=> 2-Polyprenyl-6-hydroxyphenol + NADP+ + H2O (R08768, EC 1.14.13.240). Catalysed by 2-polyprenylphenol 6-hydroxylase: CCZ37_10840.
5) 2-Polyprenyl-6-hydroxyphenol <=> 2-Polyprenyl-6-methoxyphenol. 2-Polyprenyl-6-hydroxyphenol + S-Adenosyl-L-methionine <=> 2-Polyprenyl-6-methoxyphenol + S-Adenosyl-L-homocysteine (R08769, EC 2.1.1.222). Catalysed by 2-polyprenyl-6-hydroxyphenyl methylase / 3-demethylubiquinone-9 3-methyltransferase: CCZ37_06000.
6) 2-Polyprenyl-6-methoxyphenol <=> 2-Methoxy-6-all-trans-polyprenyl-1,4-benzoquinol. 2-Polyprenyl-6-methoxyphenol + Oxygen <=> 2-Methoxy-6-all-trans-polyprenyl-1,4-benzoquinol + H2O (R12658, EC 1.14.13.-). Catalysed by 2-octaprenyl-6-methoxyphenol hydroxylase: CCZ37_10845.
7) 2-Methoxy-6-all-trans-polyprenyl-1,4-benzoquinol <=> 5-Methoxy-2-methyl-3-(all-trans-polyprenyl)benzene-1,4-diol. S-Adenosyl-L-methionine + 2-Methoxy-6-all-trans-polyprenyl-1,4-benzoquinol <=> S-Adenosyl-L-homocysteine + 5-Methoxy-2-methyl-3-(all-trans-polyprenyl)benzene-1,4-diol (R09737, EC 2.1.1.201). Catalysed by demethylmenaquinone methyltransferase / 2-methoxy-6-polyprenyl-1,4-benzoquinol methylase: CCZ37_13020.
8) 5-Methoxy-2-methyl-3-(all-trans-polyprenyl)benzene-1,4-diol <=> 3-Demethylubiquinol. 5-Methoxy-2-methyl-3-(all-trans-polyprenyl)benzene-1,4-diol + Reduced acceptor + Oxygen <=> 3-Demethylubiquinol + Acceptor + H2O (R12067, EC 1.14.99.60). Catalysed by 3-demethoxyubiquinol 3-hydroxylase: ubiF (CCZ37_04070).
9) 3-Demethylubiquinol <=> Ubiquinol. S-Adenosyl-L-methionine + 3-Demethylubiquinol <=> S-Adenosyl-L-homocysteine + Ubiquinol (R12657, EC 2.1.1.64). Catalysed by 2-polyprenyl-6-hydroxyphenyl methylase / 3-demethylubiquinone-9 3-methyltransferase: CCZ37_06000.

Reaction sequence 7
1) Chorismate <=> 4-Hydroxybenzoate. Reaction R01302 (CCZ37_00775), as in step 1 of reaction sequence 6.
2) 4-Hydroxybenzoate + all-trans-Polyprenyl diphosphate <=> 4-Hydroxy-3-polyprenylbenzoate. Reaction R05000 (CCZ37_00780), as in step 2 of reaction sequence 6.
3) 4-Hydroxy-3-polyprenylbenzoate <=> 2-Polyprenylphenol. Reaction R04985 (CCZ37_00545, CCZ37_11220), as in step 3 of reaction sequence 6.
4) 2-Polyprenylphenol <=> 2-Polyprenyl-6-hydroxyphenol. 2-Polyprenylphenol + Prephenate + Acceptor <=> 2-Polyprenyl-6-hydroxyphenol + Phenylpyruvate + CO2 + Reduced acceptor (R13439, EC 1.97.1.15). Catalysed by 2-(all-trans-polyprenyl)phenol 6-hydroxylase (prephenate) UbiU: CCZ37_02865; 2-(all-trans-polyprenyl)phenol 6-hydroxylase (prephenate) UbiV: CCZ37_02860.
5) 2-Polyprenyl-6-hydroxyphenol <=> 2-Polyprenyl-6-methoxyphenol. Reaction R08769 (CCZ37_06000), as in step 5 of reaction sequence 6.
6) 2-Polyprenyl-6-methoxyphenol <=> 2-Methoxy-6-all-trans-polyprenyl-1,4-benzoquinol. 2-Polyprenyl-6-methoxyphenol + Prephenate + Acceptor <=> 2-Methoxy-6-all-trans-polyprenyl-1,4-benzoquinol + Phenylpyruvate + CO2 + Reduced acceptor (R13440, EC 1.97.1.15). Catalysed by 2-(all-trans-polyprenyl)phenol 6-hydroxylase (prephenate) UbiU: CCZ37_02865; 2-(all-trans-polyprenyl)phenol 6-hydroxylase (prephenate) UbiV: CCZ37_02860.
7) 2-Methoxy-6-all-trans-polyprenyl-1,4-benzoquinol <=> 5-Methoxy-2-methyl-3-(all-trans-polyprenyl)benzene-1,4-diol. Reaction R09737 (CCZ37_13020), as in step 7 of reaction sequence 6.
8) 5-Methoxy-2-methyl-3-(all-trans-polyprenyl)benzene-1,4-diol <=> 3-Demethylubiquinol. 5-Methoxy-2-methyl-3-(all-trans-polyprenyl)benzene-1,4-diol + Prephenate + Acceptor <=> 3-Demethylubiquinol + Phenylpyruvate + CO2 + Reduced acceptor (R13441, EC 1.97.1.15). Catalysed by 2-(all-trans-polyprenyl)phenol 6-hydroxylase (prephenate) UbiU: CCZ37_02865; 2-(all-trans-polyprenyl)phenol 6-hydroxylase (prephenate) UbiV: CCZ37_02860.
9) 3-Demethylubiquinol <=> Ubiquinol. Reaction R12657 (CCZ37_06000), as in step 9 of reaction sequence 6.

Reaction sequence 8
1) Phosphoenolpyruvate + D-Erythrose 4-phosphate <=> 2-Dehydro-3-deoxy-D-arabino-heptonate 7-phosphate. Phosphoenolpyruvate + D-Erythrose 4-phosphate + H2O <=> 2-Dehydro-3-deoxy-D-arabino-heptonate 7-phosphate + Orthophosphate (R01826, EC 2.5.1.54). Catalysed by 3-deoxy-7-phosphoheptulonate synthase: CCZ37_03060, CCZ37_04360, CCZ37_06245, CCZ37_14140.
2) 2-Dehydro-3-deoxy-D-arabino-heptonate 7-phosphate <=> 3-Dehydroquinate. 2-Dehydro-3-deoxy-D-arabino-heptonate 7-phosphate <=> 3-Dehydroquinate + Orthophosphate (R03083, EC 4.2.3.4). Catalysed by 3-dehydroquinate synthase: CCZ37_11685.
3) 3-Dehydroquinate <=> 3-Dehydroshikimate. 3-Dehydroquinate <=> 3-Dehydroshikimate + H2O (R03084, EC 4.2.1.10). Catalysed by 3-dehydroquinate dehydratase II: aroQ (CCZ37_12110).
4) 3-Dehydroshikimate <=> Shikimate. Shikimate + NADP+ <=> 3-Dehydroshikimate + NADPH + H+ (R02413, EC 1.1.1.25). Catalysed by shikimate dehydrogenase: CCZ37_00215.
5) Shikimate <=> Shikimate 3-phosphate. ATP + Shikimate <=> ADP + Shikimate 3-phosphate (R02412, EC 2.7.1.71). Catalysed by shikimate kinase: CCZ37_11690.
6) Shikimate 3-phosphate <=> 5-O-(1-Carboxyvinyl)-3-phosphoshikimate. Phosphoenolpyruvate + Shikimate 3-phosphate <=> Orthophosphate + 5-O-(1-Carboxyvinyl)-3-phosphoshikimate (R03460, EC 2.5.1.19). Catalysed by 3-phosphoshikimate 1-carboxyvinyltransferase: aroA (CCZ37_07580).
7) 5-O-(1-Carboxyvinyl)-3-phosphoshikimate <=> Chorismate. 5-O-(1-Carboxyvinyl)-3-phosphoshikimate <=> Chorismate + Orthophosphate (R01714, EC 4.2.3.5). Catalysed by chorismate synthase: CCZ37_09180.

Reaction sequence 9
1) Chorismate <=> Anthranilate. Chorismate + Ammonia <=> Anthranilate + Pyruvate + H2O (R00985, EC 4.1.3.27). Catalysed by anthranilate synthase component I: CCZ37_07840; anthranilate synthase component II: CCZ37_07845. Alternatively: Chorismate + L-Glutamine <=> Anthranilate + Pyruvate + L-Glutamate (R00986, EC 4.1.3.27). Catalysed by anthranilate synthase component I: CCZ37_07840; anthranilate synthase component II: CCZ37_07845.
2) Anthranilate <=> N-(5-Phospho-D-ribosyl)anthranilate. N-(5-Phospho-D-ribosyl)anthranilate + Diphosphate <=> Anthranilate + 5-Phospho-alpha-D-ribose 1-diphosphate (R01073, EC 2.4.2.18). Catalysed by anthranilate phosphoribosyltransferase: trpD (CCZ37_07850).
3) N-(5-Phospho-D-ribosyl)anthranilate <=> 1-(2-Carboxyphenylamino)-1-deoxy-D-ribulose 5-phosphate (R03509, EC 5.3.1.24). Catalysed by indole-3-glycerol phosphate synthase / phosphoribosylanthranilate isomerase: CCZ37_07855; phosphoribosyl isomerase A: CCZ37_18220.
4) 1-(2-Carboxyphenylamino)-1-deoxy-D-ribulose 5-phosphate <=> Indoleglycerol phosphate. 1-(2-Carboxyphenylamino)-1-deoxy-D-ribulose 5-phosphate <=> Indoleglycerol phosphate + CO2 + H2O (R03508, EC 4.1.1.48). Catalysed by indole-3-glycerol phosphate synthase / phosphoribosylanthranilate isomerase: CCZ37_07855.
5) Indoleglycerol phosphate <=> L-Tryptophan. L-Serine + Indoleglycerol phosphate <=> L-Tryptophan + D-Glyceraldehyde 3-phosphate + H2O (R02722, EC 4.2.1.20). Catalysed by tryptophan synthase alpha chain: CCZ37_07865; tryptophan synthase beta chain: trpB (CCZ37_07860).

Reaction sequence 10
1) L-Aspartate <=> 4-Phospho-L-aspartate. ATP + L-Aspartate <=> ADP + 4-Phospho-L-aspartate (R00480, EC 2.7.2.4). Catalysed by aspartate kinase: CCZ37_01430, CCZ37_02260, CCZ37_14840; bifunctional aspartokinase / homoserine dehydrogenase 1: CCZ37_10340; bifunctional aspartokinase / homoserine dehydrogenase 2: metL (CCZ37_11940).
2) 4-Phospho-L-aspartate <=> L-Aspartate 4-semialdehyde. L-Aspartate 4-semialdehyde + Orthophosphate + NADP+ <=> 4-Phospho-L-aspartate + NADPH + H+ (R02291, EC 1.2.1.11). Catalysed by aspartate-semialdehyde dehydrogenase: asd (CCZ37_08790), CCZ37_09145.
3) L-Aspartate 4-semialdehyde <=> L-Homoserine. L-Homoserine + NAD+ <=> L-Aspartate 4-semialdehyde + NADH + H+ (R01773, EC 1.1.1.3). Catalysed by bifunctional aspartokinase / homoserine dehydrogenase 1: CCZ37_10340; bifunctional aspartokinase / homoserine dehydrogenase 2: metL. Alternatively: L-Homoserine + NADP+ <=> L-Aspartate 4-semialdehyde + NADPH + H+ (R01775, EC 1.1.1.3). Catalysed by bifunctional aspartokinase / homoserine dehydrogenase 1: CCZ37_10340; bifunctional aspartokinase / homoserine dehydrogenase 2: metL.
4) L-Homoserine <=> O-Phospho-L-homoserine. ATP + L-Homoserine <=> ADP + O-Phospho-L-homoserine (R01771, EC 2.7.1.39). Catalysed by homoserine kinase: CCZ37_10335.
5) O-Phospho-L-homoserine <=> L-Threonine. O-Phospho-L-homoserine + H2O <=> L-Threonine + Orthophosphate (R01466, EC 4.2.3.1). Catalysed by threonine synthase: CCZ37_10330.

Reaction sequence 11 (genes listed for only part of it)
1) Acetyl-CoA + Oxaloacetate <=> Citrate. Citrate + CoA <=> Acetyl-CoA + H2O + Oxaloacetate (R00351, EC 2.3.3.1, 2.3.3.5). Catalysed by citrate synthase: CCZ37_09080; 2-methylcitrate synthase: CCZ37_06095.
2) Citrate <=> cis-Aconitate. Citrate <=> cis-Aconitate + H2O (R01325, EC 4.2.1.3). Catalysed by aconitate hydratase 2 / 2-methylisocitrate dehydratase: acnB (CCZ37_02555).
3) cis-Aconitate <=> Isocitrate. Isocitrate <=> cis-Aconitate + H2O (R01900, EC 4.2.1.3). Catalysed by aconitate hydratase 2 / 2-methylisocitrate dehydratase: acnB.
4) Isocitrate <=> Glyoxylate. Isocitrate <=> Succinate + Glyoxylate (R00479, EC 4.1.3.1). Catalysed by isocitrate/methylisocitrate lyase: CCZ37_03250.
5) Acetyl-CoA + Glyoxylate => (S)-Malate. Reaction R00472 or R00473 then R10612. No gene is listed for this step.
6) (S)-Malate <=> Oxaloacetate. (S)-Malate + NAD+ <=> Oxaloacetate + NADH + H+ (R00342, EC 1.1.1.37). Catalysed by malate dehydrogenase: CCZ37_01650.

Reaction sequence 12
1) 3-Methyl-2-oxobutanoic acid + Acetyl-CoA <=> alpha-Isopropylmalate. alpha-Isopropylmalate + CoA <=> Acetyl-CoA + 3-Methyl-2-oxobutanoic acid + H2O (R01213, EC 2.3.3.13). Catalysed by 2-isopropylmalate synthase: CCZ37_10910.
2) alpha-Isopropylmalate <=> (2R,3S)-3-Isopropylmalate. alpha-Isopropylmalate <=> 2-Isopropylmaleate + H2O (R03968, EC 4.2.1.33). Catalysed by 3-isopropylmalate/(R)-2-methylmalate dehydratase large subunit: leuC (CCZ37_10920); 3-isopropylmalate/(R)-2-methylmalate dehydratase small subunit: leuD (CCZ37_10925). Then: (2R,3S)-3-Isopropylmalate <=> 2-Isopropylmaleate + H2O (R04001, EC 4.2.1.33). Catalysed by 3-isopropylmalate/(R)-2-methylmalate dehydratase large subunit: leuC; 3-isopropylmalate/(R)-2-methylmalate dehydratase small subunit: leuD.
3) (2R,3S)-3-Isopropylmalate => 4-Methyl-2-oxopentanoate. (2R,3S)-3-Isopropylmalate + NAD+ <=> (2S)-2-Isopropyl-3-oxosuccinate + NADH + H+ (R04426, EC 1.1.1.85). Catalysed by 3-isopropylmalate dehydrogenase: leuB (CCZ37_10915). Then: 4-Methyl-2-oxopentanoate + CO2 <=> (2S)-2-Isopropyl-3-oxosuccinate (R01652). Non-enzymatic.

Reaction sequence 13
1) D-Glucose 1-phosphate <=> dTDP-glucose. dTTP + D-Glucose 1-phosphate <=> Diphosphate + dTDP-glucose (R02328, EC 2.7.7.24). Catalysed by glucose-1-phosphate thymidylyltransferase: rfbA (CCZ37_12460).
2) dTDP-glucose <=> dTDP-4-oxo-6-deoxy-D-glucose. dTDP-glucose <=> dTDP-4-oxo-6-deoxy-D-glucose + H2O (R06513, EC 4.2.1.46). Catalysed by dTDP-glucose 4,6-dehydratase: rfbB (CCZ37_12465).
3) dTDP-4-oxo-6-deoxy-D-glucose <=> dTDP-4-dehydro-beta-L-rhamnose (R06514, EC 5.1.3.13). Catalysed by dTDP-4-dehydrorhamnose 3,5-epimerase: rfbC (CCZ37_12450).
4) dTDP-4-dehydro-beta-L-rhamnose <=> dTDP-L-rhamnose. dTDP-L-rhamnose + NADP+ <=> dTDP-4-dehydro-beta-L-rhamnose + NADPH + H+ (R02777, EC 1.1.1.133). Catalysed by dTDP-4-dehydrorhamnose reductase: rfbD (CCZ37_12455).

Reaction sequence 14
1) Chorismate <=> Prephenate (R01715, EC 5.4.99.5). Catalysed by chorismate mutase / prephenate dehydratase: CCZ37_03105; chorismate mutase / prephenate dehydrogenase: tyrA (CCZ37_03065).
2) Prephenate <=> Phenylpyruvate. Prephenate <=> Phenylpyruvate + H2O + CO2 (R01373, EC 4.2.1.51). Catalysed by chorismate mutase / prephenate dehydratase: CCZ37_03105.
3) Phenylpyruvate <=> L-Phenylalanine. L-Phenylalanine + 2-Oxoglutarate <=> Phenylpyruvate + L-Glutamate (R00694, EC 2.6.1.1, 2.6.1.57, 2.6.1.9). Catalysed by aspartate aminotransferase: CCZ37_15395; histidinol-phosphate aminotransferase: CCZ37_07650; aromatic-amino-acid transaminase: CCZ37_06955.

Reaction sequence 15
1) L-Serine <=> O-Acetyl-L-serine. L-Serine + Acetyl-CoA <=> O-Acetyl-L-serine + CoA (R00586, EC 2.3.1.30). Catalysed by serine O-acetyltransferase: CCZ37_03870, CCZ37_03890, CCZ37_11780.
2) O-Acetyl-L-serine + Hydrogen sulfide <=> L-Cysteine. O-Acetyl-L-serine + Hydrogen sulfide <=> L-Cysteine + Acetate (R00897, EC 2.5.1.47). Catalysed by cysteine synthase: CCZ37_08545.

Name of this pathway: Biosynthesis of secondary metabolites - Vibrio qinghaiensis
KEGG pathway vqi01110
Class: Pathway map
